Arginine and proline metabolism in Escherichia coli KTE142
Subsystem of AGORA2 Escherichia coli KTE142, a genome-scale metabolic model of Escherichia coli KTE142, version 2.01. It holds 44 reactions and 64 genes.

1. 1-Pyrroline-4-hydroxy-2-carboxylate aminohydrolase (decyclizing), EC 3.5.4.22
   1-Pyrroline-4-hydroxy-2-carboxylate + Water + proton <-> 2,5-Dioxopentanoate + Ammonium  (cytosol)
   Genes: A1YU_RS00895

2. 5-deoxyadenosine nuclosidase
   5-Deoxyadenosine + Water -> 5-deoxyribose + Adenine  (cytosol)

3. Trans-aconitate methyltransferase, EC 2.1.1.144
   trans-Aconitate + S-Adenosyl-L-methionine -> E-3-carboxy-2-pentenedioate 6-methyl ester + S-Adenosyl-L-homocysteine  (cytosol)
   Genes: WP_001286554.1 or A1YU_RS17775

4. S-Adenosyl-L-methionine:[myelin-basic-protein]-arginine N-omega methyltransferase
   S-Adenosyl-L-methionine + [Myeline basic protein] L-arginine <-> S-Adenosyl-L-homocysteine + proton + [Myeline basic protein] N(omega)-methyl-L-arginine  (cytosol)
   Genes: WP_001570541.1

5. acetylornithine transaminase, EC 2.6.1.11
   N(2)-acetyl-L-ornithine + 2-Oxoglutarate <-> 2-acetamido-5-oxopentanoate + L-glutamate  (cytosol)
   Genes: 1182722.3.3436_7.peg

6. glutamate 5-kinase, EC 2.7.2.11
   ATP + L-glutamate -> ADP + L-Glutamate 5-phosphate  (cytosol)
   Genes: 1182722.3.4197.peg

7. Glutamate-5-semialdehyde dehydrogenase, reversible, EC 1.2.1.41
   L-Glutamate 5-phosphate + proton + Nicotinamide adenine dinucleotide phosphate - reduced <-> L-Glutamate 5-semialdehyde + Nicotinamide adenine dinucleotide phosphate + hydrogenphosphate  (cytosol)
   Genes: 1182722.3.4198.peg

8. ornithine transacetylase, EC 2.3.1.35
   N(2)-acetyl-L-ornithine + L-glutamate <-> N-acetyl-L-glutamate(2-) + Ornithine  (cytosol)
   Genes: 1182722.3.3435_17.peg

9. acetylglutamate kinase, EC 2.7.2.8
   N-acetyl-L-glutamate(2-) + ATP -> N-acetyl-L-gamma-glutamyl phosphate(3-) + ADP  (cytosol)
   Genes: (WP_001295507.1 or A1YU_RS05115) or (A1YU_RS05115 or WP_001295507.1)

10. L-Arginine:glycine amidinotransferase
   4-Aminobutanoate + L-arginine <-> 4-Guanidinobutanoate + Ornithine  (cytosol)
   Genes: A1YU_RS12730 or A1YU_RS21040 or A1YU_RS02935 or A1YU_RS05175

11. 4-Guanidinobutanoate amidinohydrolase
   4-Guanidinobutanoate + Water <-> 4-Aminobutanoate + Urea  (cytosol)
   Genes: WP_001299008.1 or A1YU_RS01245

12. Adenosylmethionine Decarboxylase, EC 4.1.1.50
   S-Adenosyl-L-methionine + proton -> S-Adenosylmethioninamine + Carbon dioxide  (cytosol)
   Genes: A1YU_RS02390

13. allophanate hydrolase, EC 3.5.1.54
   Allophanate + Water + 3 proton -> 2 Carbon dioxide + 2 Ammonium  (cytosol)
   Genes: A1YU_RS21715 and A1YU_RS21720

14. amidase, EC 3.5.1.4
   4-Guanidinobutanamide + Water -> 4-Guanidinobutanoate + Ammonium  (cytosol)
   Genes: A1YU_RS01700

15. amidase, EC 3.5.1.4
   Water + 2-Phenylacetamide -> Ammonium + phenylacetate  (cytosol)
   Genes: A1YU_RS01700

16. amidase, EC 3.5.1.4
   Acetamide + Water -> Acetate + Ammonium  (cytosol)
   Genes: A1YU_RS01700

17. amidase, EC 3.5.1.4
   Acrylamide + Water -> acrylate + Ammonium  (cytosol)
   Genes: A1YU_RS01700

18. arginine decarboxylase, EC 4.1.1.19
   L-arginine + proton -> agmatinium(2+) + Carbon dioxide  (cytosol)
   Genes: A1YU_RS04335 or A1YU_RS10455 or (WP_000978647.1 or WP_001295380.1)

19. agmatinase, EC 3.5.3.11
   agmatinium(2+) + Water -> Putrescine + Urea  (cytosol)
   Genes: WP_000105559.1 or A1YU_RS10465

20. Spermidine:putrescine 4-aminobutyltransferase
   Putrescine + Spermidine <-> trimethylenediaminium + Homospermidine  (cytosol)
   Genes: A1YU_RS05210 or WP_001297633.1

21. Putrescine:putrescine 4-aminobutyltransferase (ammonia-forming)
   2 Putrescine <-> Homospermidine + Ammonium  (cytosol)
   Genes: WP_001297633.1 or A1YU_RS05210

22. Putrescine Transaminase, EC 2.6.1.29
   2-Oxoglutarate + Putrescine -> 4-Aminobutanal + L-glutamate  (cytosol)
   Genes: WP_001297164.1 or A1YU_RS09745

23. Arginine racemase
   L-arginine <-> D-arginine  (cytosol)
   Genes: A1YU_RS13375 or A1YU_RS05690

24. Arginine succinyltransferase, EC 2.3.1.109
   L-arginine + Succinyl-CoA -> Coenzyme A + proton + N2-Succinyl-L-arginine  (cytosol)
   Genes: A1YU_RS16505 or WP_001569924.1

25. Succinylarginine dihydrolase, EC 2.6.1.69
   2 Water + 2 proton + N2-Succinyl-L-arginine -> Carbon dioxide + 2 Ammonium + N2-Succinyl-L-ornithine  (cytosol)
   Genes: A1YU_RS16515 or WP_001569922.1

26. Succinylornithine transaminase, EC 2.6.1.81
   2-Oxoglutarate + N2-Succinyl-L-ornithine -> L-glutamate + N2-Succinyl-L-glutamate 5-semialdehyde  (cytosol)
   Genes: A1YU_RS16500

27. Succinylglutamic semialdehyde dehydrogenase, EC 1.2.1.71
   Water + Nicotinamide adenine dinucleotide + N2-Succinyl-L-glutamate 5-semialdehyde -> 2 proton + Nicotinamide adenine dinucleotide - reduced + N2-Succinyl-L-glutamate  (cytosol)
   Genes: A1YU_RS16510

28. Succinylglutamate desuccinylase, EC 3.5.1.96
   Water + N2-Succinyl-L-glutamate -> L-glutamate + Succinate  (cytosol)
   Genes: (WP_000368506.1 or A1YU_RS16520) or (WP_000368506.1 or A1YU_RS16520)

29. Carbamate kinase
   ATP + Carbon dioxide + Ammonium -> ADP + Carbamoyl phosphate + 2 proton  (cytosol)
   Genes: A1YU_RS00355 or WP_001570746.1 or WP_000855388.1 or A1YU_RS01340

30. N-acetylornithine carbamoyltransferase, EC 2.1.3.9
   N(2)-acetyl-L-ornithine + Carbamoyl phosphate -> N-Acetyl-L-citrulline + hydrogenphosphate  (cytosol)
   Genes: WP_001570190.1 or WP_000098609.1 or A1YU_RS10475 or A1YU_RS12725

31. Creatinine iminohydrolase
   creatinine + Water + proton <-> N-Methylhydantoin + Ammonium  (cytosol)
   Genes: A1YU_RS18835 or WP_001176295.1

32. L-Erythro-4-Hydroxyglutamate:2-Oxoglutarate Aminotransferase, EC 2.6.1.1
   2-Oxoglutarate + erythro-4-hydroxy-L-glutamate(1-) -> 4-hydroxy-2-oxoglutarate(2-) + L-glutamate  (cytosol)
   Genes: A1YU_RS20525 or WP_000462687.1

33. 2-dehydro-3-deoxy-phosphogluconate aldolase, EC 4.1.2.14
   4-hydroxy-2-oxoglutarate(2-) <-> glyoxylate + Pyruvate  (cytosol)
   Genes: (A1YU_RS15990 and A1YU_RS15990) or A1YU_RS15990

34. gamma-glutamyl-gamma aminobutyric acid dehydrogenase, EC 1.2.1.-
   gamma-glutamyl-gamma-butyraldehyde + Water + Nicotinamide adenine dinucleotide phosphate <-> gamma-glutamyl-gamma aminobutyric acid + 2 proton + Nicotinamide adenine dinucleotide phosphate - reduced  (cytosol)
   Genes: A1YU_RS18710 or (WP_001289165.1 or A1YU_RS08035 or WP_000799956.1)

35. Gamma-glutamyl-gamma aminobutyric acid dehydrogenase, NAD, EC 1.2.1.-
   gamma-glutamyl-gamma-butyraldehyde + Water + Nicotinamide adenine dinucleotide <-> gamma-glutamyl-gamma aminobutyric acid + 2 proton + Nicotinamide adenine dinucleotide - reduced  (cytosol)
   Genes: A1YU_RS18710 or (WP_000799956.1 or WP_001289165.1 or A1YU_RS08035)

36. methylthioadenosine nucleosidase, EC 3.2.2.16
   5-Methylthioadenosine + Water -> 5-Methylthio-D-ribose + Adenine  (cytosol)
   Genes: A1YU_RS02110 and A1YU_RS02110

37. L-ProlineNADP+ 5-oxidoreductase, EC 1.5.1.2
   Nicotinamide adenine dinucleotide phosphate + L-proline <-> 1-Pyrroline-5-carboxylate + 2 proton + Nicotinamide adenine dinucleotide phosphate - reduced  (cytosol)
   Genes: WP_001295331.1 or A1YU_RS01030

38. L-ProlineNAD+ 5-Oxidoreductase, EC 1.5.1.2, 1.5.99.8
   Nicotinamide adenine dinucleotide + L-proline -> 1-Pyrroline-5-carboxylate + 2 proton + Nicotinamide adenine dinucleotide - reduced  (cytosol)
   Genes: WP_001295331.1 or A1YU_RS01030

39. Proline Dehydrogenase, EC 1.5.-.-, 1.5.99.8
   Flavin adenine dinucleotide oxidized + L-proline -> 1-Pyrroline-5-carboxylate + Flavin adenine dinucleotide reduced + proton  (cytosol)
   Genes: A1YU_RS20090

40. Proline dehydrogenase (trans-4-Hydroxy-L-proline), EC 1.5.99.8
   trans-4-hydroxy-L-proline + Flavin adenine dinucleotide oxidized <-> L-1-Pyrroline-3-hydroxy-5-carboxylate + Flavin adenine dinucleotide reduced + proton  (cytosol)
   Genes: A1YU_RS20090

41. Glutathionylspermidine amidase, EC 3.5.1.78
   Glutathionylspermidine + Water -> Reduced glutathione + Spermidine  (cytosol)
   Genes: A1YU_RS10145

42. Glutathionylspermidine synthetase, EC 6.3.1.8
   ATP + Reduced glutathione + Spermidine -> ADP + Glutathionylspermidine + proton + hydrogenphosphate  (cytosol)
   Genes: A1YU_RS10145

43. Spermidine acetyltransferase, EC 2.3.1.57
   Acetyl-CoA + Spermidine -> N(1)-acetylspermidinium(2+) + Coenzyme A + proton  (cytosol)
   Genes: WP_001138581.1 or A1YU_RS17305

44. Spermidine acetyltransferase (N8), EC 2.3.1.57, 2.6.1.29
   Acetyl-CoA + Spermidine -> Coenzyme A + proton + N(8)-acetylspermidinium(2+)  (cytosol)
   Genes: WP_001138581.1 or A1YU_RS17305